UMP biosynthesis III in Parabacteroides merdae ATCC 43184
Subsystem of Generated by homology with MetaCyc database (JunGeng/Microbiota-D3), a genome-scale metabolic model of Parabacteroides merdae ATCC 43184. It holds 5 reactions and 6 genes.

1. dihydroorotase;dihydrooratase (DIHYDROOROT-RXN), EC 3.5.2.3
   (S)-dihydroorotate + H2O ⇌ N-carbamoyl-L-aspartate + H+  (system)
   Genes: carB [WP_005633075.1]
   Rhea 24299; KEGG R01993

2. aspartate carbamoyltransferase;aspartate transcarbamylase (ASPCARBTRANS-RXN), EC 2.1.3.2
   carbamoyl phosphate + L-aspartate ⇌ N-carbamoyl-L-aspartate + H+ + phosphate  (system)
   Genes: carB [WP_005633075.1] or pyrI [WP_005638582.1] or carB [WP_005638602.1] or carA [WP_005638604.1]
   Rhea 20016; KEGG R01397

3. carbamoyl phosphate synthase;carbamoyl-phosphate synthetase;carbamoyl phosphate synthetase;glutamine-dependent carbamoyl-phosphate synthase;carbamoyl-phosphate synthase (glutamine-hydrolysing) (CARBPSYN-RXN), EC 6.3.5.5
   2 ATP + L-glutamine + hydrogencarbonate + H2O → 2 ADP + carbamoyl phosphate + L-glutamate + 2 H+ + phosphate  (system)
   Genes: carB [WP_005633075.1] or carB [WP_005638602.1] or carA [WP_005638604.1]
   Rhea 18634; KEGG R00575

4. dihydroorotate dehydrogenase (OROTATE-REDUCTASE-NADH-RXN), EC 1.3.1.14
   (S)-dihydroorotate + NAD+ → NADH + orotate + H+  (system)
   Genes: DY317_RS00415 [WP_005637975.1] or DY317_RS00410 [WP_005637977.1]
   Rhea 13513; KEGG R01869

5. orotate phosphoribosyltransferase (OROPRIBTRANS-RXN), EC 2.4.2.10
   orotidine 5'-phosphate + diphosphate ⇌ orotate + 5-phospho-alpha-D-ribose 1-diphosphate  (system)
   Genes: pyrE [WP_005637349.1]
   Rhea 10383; KEGG R01870

Genes: carB, pyrI, carA, DY317_RS00415, DY317_RS00410, pyrE